De Novo Triacylglycerol Biosynthesis TG(a-25:0/i-16:0/i-19:0) (SMP0110911, PW111954)

Organism: Bos taurus
Category: Metabolic
Propagated by homology from PW040302

Summary
A triglyceride (TG, triacylglycerol, TAG, or triacylglyceride) is an ester derived from glycerol and three fatty acids. Triglycerides are the main constituents of body fat in humans and other animals, as well as vegetable fat. They are also present in the blood to enable the bidirectional transference of adipose fat and blood glucose from the liver, and are a major component of human skin oils (Wikipedia). De novo biosynthesis of triglycerides is also known as the phosphatidic acid pathway, and it is mainly associated with the liver and adipose tissue. All membrane-localized enzymes are coloured dark green in the image. First, dihydroxyacetone phosphate (or glycerone phosphate) from glycolysis is used by the cytosolic enzyme glycerol-3-phosphate dehydrogenase [NAD(+)] to synthesize sn-glycerol 3-phosphate. Second, the mitochondrial outer membrane enzyme glycerol-3-phosphate acyltransferase esterifies an acyl-group to the sn-1 position of sn-glycerol 3-phosphate to form 1-acyl-sn-glycerol 3-phosphate (lysophosphatidic acid or LPA). The next three steps are localized to the endoplasmic reticulum membrane. The enzyme 1-acyl-sn-glycerol-3-phosphate acyltransferase converts LPA into phosphatidic acid (1,2-diacyl-sn-glycerol 3-phosphate) by esterifying an acyl-group to the sn-2 position of the glycerol backbone. Next, magnesium-dependent phosphatidate phosphatase catalyzes the conversion of phosphatidic acid into diacylglycerol. Last, the enzyme diacylglycerol O-acyltransferase synthesizes triacylglycerol from diacylglycerol and a fatty acyl-CoA.

Reactions
1. NADH + Dihydroxyacetone phosphate + Hydrogen Ion => NAD + Glycerol 3-phosphate; catalysed by Glycerol-3-phosphate dehydrogenase [NAD(+)], cytoplasmic (GPD1)
2. Anteisopentacosanoyl-CoA + Glycerol 3-phosphate => Coenzyme A + LPA(a-25:0/0:0); catalysed by Dihydroxyacetone phosphate acyltransferase (GNPAT)
3. Transport: LPA(a-25:0/0:0) [Mitochondrial Outer Membrane] => LPA(a-25:0/0:0) [Endoplasmic Reticulum Membrane]
4. LPA(a-25:0/0:0) + Isohexadecanoyl-CoA => Coenzyme A + PA(a-25:0/i-16:0); catalysed by 1-acyl-sn-glycerol-3-phosphate acyltransferase alpha (AGPAT1)
5. Water + PA(a-25:0/i-16:0) => Phosphate + DG(a-25:0/i-16:0/0:0); catalysed by Lipin 1 (LPIN1)
6. Isononadecanoyl-CoA + DG(a-25:0/i-16:0/0:0) => Coenzyme A + TG(a-25:0/i-16:0/i-19:0); catalysed by Diacylglycerol O-acyltransferase 1 (DGAT1)

Linked pathways
Glycolysis via Dihydroxyacetone phosphate

Proteins
Glycerol-3-phosphate dehydrogenase [NAD(+)], cytoplasmic (GPD1, Q5EA88); Dihydroxyacetone phosphate acyltransferase (GNPAT, A4IF87); Lipin 1 (LPIN1, E1BPE8); Diacylglycerol O-acyltransferase 1 (DGAT1, Q8MK44); 1-acyl-sn-glycerol-3-phosphate acyltransferase alpha (AGPAT1, Q95JH2)

Metabolites
Anteisopentacosanoyl-CoA; Coenzyme A; DG(a-25:0/i-16:0/0:0); Dihydroxyacetone phosphate; Glycerol 3-phosphate; Hydrogen Ion; Isohexadecanoyl-CoA; Isononadecanoyl-CoA; LPA(a-25:0/0:0); NAD; NADH; PA(a-25:0/i-16:0); Phosphate; TG(a-25:0/i-16:0/i-19:0); Water

References
PMID 8944226